Pathway: Propanoate metabolism - Streptomyces noursei NK660
KEGG pathway salu00640
Organism: Streptomyces noursei NK660 (Prokaryotes > Bacteria > Actinomycetota > Streptomyces)
Derived from the reference map by orthology, which does not show that the pathway is active here.
Class: Metabolism > Carbohydrate metabolism

[Propanoyl-CoA metabolism, propanoyl-CoA => succinyl-CoA (module M00741, complete in this genome)]
1) Propanoyl-CoA => (S)-Methylmalonyl-CoA. ATP + Propanoyl-CoA + HCO3- <=> ADP + Orthophosphate + (S)-Methylmalonyl-CoA (R01859, EC 6.4.1.3). Catalysed by acetyl-CoA/propionyl-CoA/long-chain acyl-CoA carboxylase, biotin carboxylase, biotin carboxyl carrier protein: DC74_5105; propionyl-CoA/long-chain acyl-CoA carboxylase carboxyl transferase subunit: DC74_5114; acyl-CoA carboxylase epsilon subunit: DC74_5113.
2) (S)-Methylmalonyl-CoA <=> (R)-Methylmalonyl-CoA. (R)-Methylmalonyl-CoA <=> (S)-Methylmalonyl-CoA (R02765, EC 5.1.99.1). Catalysed by methylmalonyl-CoA/ethylmalonyl-CoA epimerase: DC74_5532.
3) (R)-Methylmalonyl-CoA <=> Succinyl-CoA (R00833, EC 5.4.99.2). Catalysed by methylmalonyl-CoA mutase: DC74_6708; methylmalonyl-CoA mutase, N-terminal domain: DC74_5052.

[Further reactions]
  Propanoyl-CoA <=> Propenoyl-CoA. Propanoyl-CoA + Oxygen <=> Propenoyl-CoA + Hydrogen peroxide (R12356, EC 1.3.3.6). Catalysed by acyl-CoA oxidase: DC74_617.
  Propenoyl-CoA <=> 3-Hydroxypropionyl-CoA. 3-Hydroxypropionyl-CoA <=> Propenoyl-CoA + H2O (R03045, EC 4.2.1.17). Catalysed by enoyl-CoA hydratase: DC74_5990, DC74_7676, DC74_5577; 3-hydroxyacyl-CoA dehydrogenase / enoyl-CoA hydratase / 3-hydroxybutyryl-CoA epimerase: DC74_6742.
  3-Oxopropanoate => Acetyl-CoA. 3-Oxopropanoate + CoA + NAD+ <=> Acetyl-CoA + CO2 + NADH + H+ (R00705, EC 1.2.1.18, 1.2.1.27). Catalysed by malonate-semialdehyde dehydrogenase (acetylating) / methylmalonate-semialdehyde dehydrogenase: DC74_5986, DC74_3210.
  3-Oxopropanoate => Acetyl-CoA. 3-Oxopropanoate + CoA + NADP+ <=> Acetyl-CoA + CO2 + NADPH + H+ (R00706, EC 1.2.1.18). Catalysed by malonate-semialdehyde dehydrogenase (acetylating) / methylmalonate-semialdehyde dehydrogenase: DC74_5986, DC74_3210.
  Oxaloacetate + Propanoyl-CoA <=> 2-Methylcitrate. 2-Methylcitrate + CoA <=> Propanoyl-CoA + Oxaloacetate + H2O (R00931, EC 2.3.3.5). Catalysed by 2-methylcitrate synthase: DC74_1036.
  2-Methylcitrate => (Z)-But-2-ene-1,2,3-tricarboxylate. 2-Methylcitrate <=> (Z)-But-2-ene-1,2,3-tricarboxylate + H2O (R04424, EC 4.2.1.79). Catalysed by 2-methylcitrate dehydratase: DC74_1038.
  (2S,3R)-3-Hydroxybutane-1,2,3-tricarboxylate <=> Succinate. (2S,3R)-3-Hydroxybutane-1,2,3-tricarboxylate <=> Pyruvate + Succinate (R00409, EC 4.1.3.30). Catalysed by methylisocitrate lyase: DC74_1037.
  Propanoyl-CoA <=> Propionyladenylate. Propionyladenylate + CoA <=> AMP + Propanoyl-CoA (R00926, EC 6.2.1.1). Catalysed by acetyl-CoA synthetase: DC74_4493, DC74_1191.
  Propionyladenylate <=> Propanoate. ATP + Propanoate <=> Diphosphate + Propionyladenylate (R01354, EC 6.2.1.1). Catalysed by acetyl-CoA synthetase: DC74_4493, DC74_1191.
  Propanoate <=> Propanoyl-CoA. ATP + Propanoate + CoA <=> ADP + Orthophosphate + Propanoyl-CoA (R00920, EC 6.2.1.13). Catalysed by acetate---CoA ligase (ADP-forming): DC74_3740, DC74_663.
  Propanoyl phosphate <=> Propanoyl-CoA. Propanoyl-CoA + Orthophosphate <=> Propanoyl phosphate + CoA (R00921, EC 2.3.1.8). Catalysed by phosphate acetyltransferase: DC74_5557.
  Thiamin diphosphate + 2-Oxobutanoate => 2-(alpha-Hydroxypropyl)thiamine diphosphate. 2-Oxobutanoate + Thiamin diphosphate <=> 2-(alpha-Hydroxypropyl)thiamine diphosphate + CO2 (R10996, EC 1.2.4.4). Catalysed by 2-oxoisovalerate dehydrogenase E1 component subunit alpha: DC74_4158, DC74_4144; 2-oxoisovalerate dehydrogenase E1 component subunit beta: DC74_4143, DC74_4157.
  2-(alpha-Hydroxypropyl)thiamine diphosphate + Enzyme N6-(lipoyl)lysine <=> Enzyme N6-(S-propyldihydrolipoyl)lysine + Thiamin diphosphate (R10997, EC 1.2.4.4). Catalysed by 2-oxoisovalerate dehydrogenase E1 component subunit alpha: DC74_4158, DC74_4144; 2-oxoisovalerate dehydrogenase E1 component subunit beta: DC74_4143, DC74_4157.
  Enzyme N6-(S-propyldihydrolipoyl)lysine => Enzyme N6-(dihydrolipoyl)lysine + Propanoyl-CoA. Propanoyl-CoA + Enzyme N6-(dihydrolipoyl)lysine <=> CoA + Enzyme N6-(S-propyldihydrolipoyl)lysine (R10998, EC 2.3.1.168). Catalysed by 2-oxoisovalerate dehydrogenase E2 component (dihydrolipoyl transacylase): DC74_4142, DC74_4156.
  Enzyme N6-(dihydrolipoyl)lysine => Enzyme N6-(lipoyl)lysine. Enzyme N6-(dihydrolipoyl)lysine + NAD+ <=> Enzyme N6-(lipoyl)lysine + NADH + H+ (R07618, EC 1.8.1.4). Catalysed by dihydrolipoyl dehydrogenase: DC74_896, DC74_2672.
  Propanoate <=> Propanoyl phosphate. ATP + Propanoate <=> ADP + Propanoyl phosphate (R01353, EC 2.7.2.1). Catalysed by acetate kinase: DC74_5556.
  3-Oxopropanoate <=> beta-Alanine. L-Alanine + 3-Oxopropanoate <=> Pyruvate + beta-Alanine (R00907, EC 2.6.1.18). Catalysed by beta-alanine--pyruvate transaminase: DC74_7028.
  beta-Alanine <=> 3-Oxopropanoate. beta-Alanine + 2-Oxoglutarate <=> 3-Oxopropanoate + L-Glutamate (R00908, EC 2.6.1.19). Catalysed by 4-aminobutyrate aminotransferase: DC74_6457; 4-aminobutyrate aminotransferase / (S)-3-amino-2-methylpropionate transaminase / 5-aminovalerate transaminase: DC74_5775.
  Acetyl-CoA => Malonyl-CoA. ATP + Acetyl-CoA + HCO3- <=> ADP + Orthophosphate + Malonyl-CoA (R00742, EC 6.4.1.2). Catalysed by acetyl-CoA/propionyl-CoA/long-chain acyl-CoA carboxylase, biotin carboxylase, biotin carboxyl carrier protein: DC74_5105.
  (S)-Methylmalonate semialdehyde => Propanoyl-CoA. (S)-Methylmalonate semialdehyde + CoA + NAD+ <=> Propanoyl-CoA + CO2 + NADH + H+ (R00935, EC 1.2.1.27). Catalysed by malonate-semialdehyde dehydrogenase (acetylating) / methylmalonate-semialdehyde dehydrogenase: DC74_5986, DC74_3210.
  Succinate <=> Succinyl-CoA. ATP + Succinate + CoA <=> ADP + Orthophosphate + Succinyl-CoA (R00405, EC 6.2.1.5). Catalysed by succinyl-CoA synthetase alpha subunit: DC74_4990; succinyl-CoA synthetase beta subunit: DC74_4989.

[Modules complete in this genome]
  Propanoyl-CoA metabolism, propanoyl-CoA => succinyl-CoA (M00741)
  Methylcitrate cycle (M00982)
